One subsystem of 382_genome (pavan-kumar-s/community_modelling), a genome-scale metabolic model of an organism or community that the file does not name: 6 reactions and 8 genes.

- H2O + NAD + p-Hydroxybenzaldehyde ⇌ 2 H+ + NADH + 4-Hydroxybenzoate in the cytosol. 4-hydroxybenzaldehyde:NAD+ oxidoreductase (EC 1.2.1.28), encoded by NODE_1_16420_17856 or NODE_1_3634426_3632957 or NODE_1_39942_41363 or NODE_1_124088_122718 or NODE_1_1273578_1275023 or NODE_1_2304621_2303086.
- H2O + NAD + Benzaldehyde ⇌ 2 H+ + NADH + Benzoate in the cytosol. Benzaldehyde:NAD+ oxidoreductase (EC 1.2.1.29), encoded by NODE_1_3634432_3632990 or NODE_1_39939_41363 or NODE_1_16420_17856 or NODE_1_1273578_1275023 or NODE_1_124088_122718 or NODE_1_2304621_2303086.
- H2O + NADP + p-Tolualdehyde ⇌ 2 H+ + NADPH + Toluate in the cytosol. p-Methylbenzaldehyde:NADP+ oxidoreductase (EC 1.2.1.28), encoded by NODE_1_1273578_1275023 or NODE_1_3634426_3632957 or NODE_1_39942_41363 or NODE_1_124088_122718 or NODE_1_2304621_2303086.
- H2O + NADP + o-Tolualdehyde ⇌ 2 H+ + NADPH + o-Toluate in the cytosol. rxn03934 (EC 1.2.1.28), encoded by NODE_1_1273578_1275023 or NODE_1_3634426_3632957 or NODE_1_39942_41363 or NODE_1_124088_122718 or NODE_1_2304621_2303086.
- H2O + NADP + m-Tolualdehyde ⇌ 2 H+ + NADPH + m-toluate in the cytosol. rxn03935 (EC 1.2.1.28), encoded by NODE_1_1273578_1275023 or NODE_1_3634426_3632957 or NODE_1_39942_41363 or NODE_1_124088_122718 or NODE_1_2304621_2303086.
- H2O + NAD + 3-Hydroxybenzaldehyde ⇌ 2 H+ + NADH + 3-Hydroxybenzoate in the cytosol. 3-hydroxybenzaldehyde:NAD+ oxidoreductase (EC 1.2.1.28), encoded by NODE_1_16420_17856 or NODE_1_3634426_3632957 or NODE_1_39942_41363 or NODE_1_124088_122718 or NODE_1_1273578_1275023 or NODE_1_2304621_2303086.

Subsystem: D-phenylglycine degradation